Reactions with no subsystem in Komagataella phaffii GS115 (part 22 of 128)
Subsystem of modelPP_Inulinase (edkerk/pcSecYeastSpecies), a genome-scale metabolic model of Komagataella phaffii GS115. It holds 18092 reactions and 849 genes.

3641. uroporphyrinogen-III synthase (UPP3S_no_1_fwd)
   Hydroxymethylbilane → H2O + Uroporphyrinogen III  (cytoplasm)
   Genes: PAS_chr2-1_0533

3642. uroporphyrinogen decarboxylase (uroporphyrinogen III) (UPPDC1_no_1_fwd)
   4 H+ + Uroporphyrinogen III → 4 CO2 + Coproporphyrinogen III  (cytoplasm)
   Genes: PAS_chr3_0954

3643. coproporphyrinogen oxidase (O2 required) (CPPPGO_no_1_fwd)
   2 H+ + Oxygen + Coproporphyrinogen III → 2 H2O + 2 CO2 + Protoporphyrinogen IX  (cytoplasm)
   Genes: PAS_chr3_0943

3644. protoporphyrinogen oxidase, mitochondrial (PPPGOm_no_1_fwd)
   3 Oxygen + 2 Protoporphyrinogen IX → 6 H2O + 2 Protoporphyrin  (mitochondrion)
   Genes: PAS_chr4_0055

3645. Ferrochelatase, mitochondrial (FCLTm_no_1_fwd)
   Fe2+ + Protoporphyrin → 2 H+ + Protoheme  (mitochondrion)
   Genes: PAS_chr3_0264

3646. Heme O synthase, mitochondrial (HEMEOSm_no_1_fwd)
   H2O + Protoheme + Farnesyl diphosphate → Diphosphate + Heme O  (mitochondrion)
   Genes: PAS_chr1-3_0194

3647. Heme O monooxygenase, mitochondrial (HEMEOMOm_no_1_fwd)
   Oxygen + NADH + Heme O → H2O + H+ + NAD+ + Heme A  (mitochondrion)
   Genes: PAS_chr4_0449

3648. Heme O monooxygenase, mitochondrial (HEMEOMOm_no_2_fwd)
   Oxygen + NADH + Heme O → H2O + H+ + NAD+ + Heme A  (mitochondrion)
   Genes: PAS_chr3_0058

3649. Heme O monooxygenase, mitochondrial (HEMEOMOm_no_3_fwd)
   Oxygen + NADH + Heme O → H2O + H+ + NAD+ + Heme A  (mitochondrion)
   Genes: PAS_FragB_0042

3650. Cytochrome c apocytochrome-c-lyase (FICYTCS_no_1_fwd)
   Protoheme → Ferricytochrome c  (mitochondrion)
   Genes: PAS_chr2-2_0293 and PAS_chr2-2_0290

3651. proline oxidase (NAD), mitochondrial (PRO1xm_no_1_fwd)
   NAD+ + L-Proline → 2 H+ + NADH + 1-Pyrroline-5-carboxylate  (mitochondrion)
   Genes: PAS_chr1-3_0269

3652. ribokinase (RBK_no_1_fwd)
   ATP + D-Ribose → H+ + ADP + alpha-D-Ribose 5-phosphate  (cytoplasm)
   Genes: PAS_chr3_0604

3653. sphingoid base-phosphate phosphatase (sphinganine 1-phosphatase), endoplasmic reticulum (SBPP1er_no_1_fwd)
   H2O + Sphinganine 1-phosphate → Phosphate + Sphinganine  (endoplasmic reticulum)
   Genes: PAS_chr3_0597

3654. Squalene epoxidase, endoplasmic reticular (NAD) (SQLErx_no_1_fwd)
   H+ + Oxygen + Squalene + NADH → H2O + (S)-2,3-Epoxysqualene + NAD+  (endoplasmic reticulum)
   Genes: PAS_chr3_0124

3655. Squalene epoxidase, endoplasmic reticular (NAD) (SQLErx_no_2_fwd)
   H+ + Oxygen + Squalene + NADH → H2O + (S)-2,3-Epoxysqualene + NAD+  (endoplasmic reticulum)
   Genes: PAS_chr4_0953

3656. Squalene epoxidase, endoplasmic reticular (NAD) (SQLErx_no_3_fwd)
   H+ + Oxygen + Squalene + NADH → H2O + (S)-2,3-Epoxysqualene + NAD+  (endoplasmic reticulum)
   Genes: PAS_chr4_0737

3657. Squalene epoxidase, endoplasmic reticular (NAD) (SQLErx_no_4_fwd)
   H+ + Oxygen + Squalene + NADH → H2O + (S)-2,3-Epoxysqualene + NAD+  (endoplasmic reticulum)
   Genes: PAS_chr4_0149

3658. Squalene epoxidase, endoplasmic reticular (NADP) (SQLEr_no_1_fwd)
   H+ + Oxygen + Squalene + NADPH → H2O + (S)-2,3-Epoxysqualene + NADP  (endoplasmic reticulum)
   Genes: PAS_chr4_0806

3659. Squalene epoxidase, endoplasmic reticular (NADP) (SQLEr_no_2_fwd)
   H+ + Oxygen + Squalene + NADPH → H2O + (S)-2,3-Epoxysqualene + NADP  (endoplasmic reticulum)
   Genes: PAS_chr3_0124

3660. succinate dehydrogenase (ubiquinone-6), mitochondrial (SUCD3_u6m_no_1_fwd)
   Ubiquinone-6 + FADH2 → Ubiquinol-6 + FAD  (mitochondrion)
   Genes: PAS_chr3_1111 and PAS_chr2-2_0283 and PAS_chr4_0733 and PAS_chr1-4_0487 and PAS_chr3_0424

3661. threonyl-tRNA synthetase, mitochondrial (THRTRSm_no_1_fwd)
   ATP + L-Threonine + tRNA(Thr) → Diphosphate + AMP + L-Threonyl-tRNA(Thr)  (mitochondrion)
   Genes: PAS_chr2-1_0673

3662. thiamine diphosphokinase (TMDPK_no_1_fwd)
   ATP + Thiamine → H+ + AMP + Thiamine diphosphate  (cytoplasm)
   Genes: PAS_chr3_0052

3663. Tryptophanyl-tRNA synthetase, mitochondrial (TRPTRSm_no_1_fwd)
   ATP + L-Tryptophan + tRNA(Trp) → Diphosphate + AMP + L-Tryptophanyl-tRNA(Trp)  (mitochondrion)
   Genes: PAS_chr2-2_0245

3664. UMP kinase (UMPK_no_1_rvs)
   ADP + UDP → ATP + UMP  (cytoplasm)
   Genes: PAS_chr2-1_0543

3665. valyl-tRNA synthetase, mitochondrial (VALTRSm_no_1_fwd)
   ATP + L-Valine + tRNA(Val) → Diphosphate + AMP + L-Valyl-tRNA(Val)  (mitochondrion)
   Genes: PAS_chr3_0754

3666. xylulokinase (XYLK_no_1_fwd)
   ATP + D-Xylulose → H+ + ADP + D-Xylulose 5-phosphate  (cytoplasm)
   Genes: PAS_chr1-1_0280

3667. methylisocitrate lyase (MCITL2m_no_1_fwd)
   methylisocitrate → Pyruvate + Succinate  (mitochondrion)
   Genes: PAS_chr1-4_0338

3668. Alcohol oxidase (AOD_no_1_fwd)
   Oxygen + Methanol → H2O2 + Formaldehyde  (peroxisome)
   Genes: PAS_chr4_0821

3669. Dihydroxyacetone synthase (DAS_no_1_fwd)
   Formaldehyde + D-Xylulose 5-phosphate → Glyceraldehyde 3-phosphate + Dihydroxyacetone  (peroxisome)
   Genes: PAS_chr3_0832

3670. Dihydroxyacetone kinase (DHAKx_no_1_fwd)
   ATP + Dihydroxyacetone → H+ + ADP + Dihydroxyacetone phosphate  (peroxisome)
   Genes: PAS_chr3_0841

3671. fructose-bisphosphate aldolase (FBAx_no_1_rvs)
   Glyceraldehyde 3-phosphate + Dihydroxyacetone phosphate → D-Fructose 1,6-bisphosphate  (peroxisome)
   Genes: PAS_chr1-1_0072

3672. fructose-bisphosphate aldolase (FBAx_no_1_fwd)
   D-Fructose 1,6-bisphosphate → Glyceraldehyde 3-phosphate + Dihydroxyacetone phosphate  (peroxisome)
   Genes: PAS_chr1-1_0072

3673. fructose-bisphosphate aldolase (FBAx_no_2_rvs)
   Glyceraldehyde 3-phosphate + Dihydroxyacetone phosphate → D-Fructose 1,6-bisphosphate  (peroxisome)
   Genes: PAS_chr1-1_0319

3674. fructose-bisphosphate aldolase (FBAx_no_2_fwd)
   D-Fructose 1,6-bisphosphate → Glyceraldehyde 3-phosphate + Dihydroxyacetone phosphate  (peroxisome)
   Genes: PAS_chr1-1_0319

3675. Sedoheptulose 1,7-bisphosphate D-glyceraldehyde-3-phosphate-lyase (FBA3x_no_1_rvs)
   Dihydroxyacetone phosphate + D-Erythrose 4-phosphate → Sedoheptulose 1,7-bisphosphate  (peroxisome)
   Genes: PAS_chr1-1_0072

3676. Sedoheptulose 1,7-bisphosphate D-glyceraldehyde-3-phosphate-lyase (FBA3x_no_1_fwd)
   Sedoheptulose 1,7-bisphosphate → Dihydroxyacetone phosphate + D-Erythrose 4-phosphate  (peroxisome)
   Genes: PAS_chr1-1_0072

3677. Sedoheptulose 1,7-bisphosphate D-glyceraldehyde-3-phosphate-lyase (FBA3x_no_2_rvs)
   Dihydroxyacetone phosphate + D-Erythrose 4-phosphate → Sedoheptulose 1,7-bisphosphate  (peroxisome)
   Genes: PAS_chr1-1_0319

3678. Sedoheptulose 1,7-bisphosphate D-glyceraldehyde-3-phosphate-lyase (FBA3x_no_2_fwd)
   Sedoheptulose 1,7-bisphosphate → Dihydroxyacetone phosphate + D-Erythrose 4-phosphate  (peroxisome)
   Genes: PAS_chr1-1_0319

3679. Sedoheptulose 1,7-bisphosphate D-glyceraldehyde-3-phosphate-lyase (FBA3x_no_3_rvs)
   Dihydroxyacetone phosphate + D-Erythrose 4-phosphate → Sedoheptulose 1,7-bisphosphate  (peroxisome)
   Genes: PAS_chr2-2_0338

3680. Sedoheptulose 1,7-bisphosphate D-glyceraldehyde-3-phosphate-lyase (FBA3x_no_3_fwd)
   Sedoheptulose 1,7-bisphosphate → Dihydroxyacetone phosphate + D-Erythrose 4-phosphate  (peroxisome)
   Genes: PAS_chr2-2_0338

3681. transketolase (TKT2x_no_1_fwd)
   D-Xylulose 5-phosphate + D-Erythrose 4-phosphate → Glyceraldehyde 3-phosphate + D-Fructose 6-phosphate  (peroxisome)
   Genes: PAS_chr3_0834

3682. transketolase (TKT2x_no_1_rvs)
   Glyceraldehyde 3-phosphate + D-Fructose 6-phosphate → D-Xylulose 5-phosphate + D-Erythrose 4-phosphate  (peroxisome)
   Genes: PAS_chr3_0834

3683. transketolase (TKT2x_no_2_fwd)
   D-Xylulose 5-phosphate + D-Erythrose 4-phosphate → Glyceraldehyde 3-phosphate + D-Fructose 6-phosphate  (peroxisome)
   Genes: PAS_chr3_0832

3684. transketolase (TKT2x_no_2_rvs)
   Glyceraldehyde 3-phosphate + D-Fructose 6-phosphate → D-Xylulose 5-phosphate + D-Erythrose 4-phosphate  (peroxisome)
   Genes: PAS_chr3_0832

3685. ribulose 5-phosphate 3-epimerase (RPEx)
   D-Ribulose 5-phosphate ⇌ D-Xylulose 5-phosphate  (peroxisome)

3686. Dihydroxyacetone synthase (DAS_no_2_fwd)
   Formaldehyde + D-Xylulose 5-phosphate → Glyceraldehyde 3-phosphate + Dihydroxyacetone  (peroxisome)
   Genes: PAS_chr3_0834

3687. transketolase (TKT1x_no_1_rvs)
   Glyceraldehyde 3-phosphate + Sedoheptulose 7-phosphate → D-Xylulose 5-phosphate + alpha-D-Ribose 5-phosphate  (peroxisome)
   Genes: PAS_chr1-4_0150

3688. transketolase (TKT1x_no_1_fwd)
   D-Xylulose 5-phosphate + alpha-D-Ribose 5-phosphate → Glyceraldehyde 3-phosphate + Sedoheptulose 7-phosphate  (peroxisome)
   Genes: PAS_chr1-4_0150

3689. transketolase (TKT1x_no_2_rvs)
   Glyceraldehyde 3-phosphate + Sedoheptulose 7-phosphate → D-Xylulose 5-phosphate + alpha-D-Ribose 5-phosphate  (peroxisome)
   Genes: PAS_chr3_0834

3690. transketolase (TKT1x_no_2_fwd)
   D-Xylulose 5-phosphate + alpha-D-Ribose 5-phosphate → Glyceraldehyde 3-phosphate + Sedoheptulose 7-phosphate  (peroxisome)
   Genes: PAS_chr3_0834

3691. transketolase (TKT1x_no_3_rvs)
   Glyceraldehyde 3-phosphate + Sedoheptulose 7-phosphate → D-Xylulose 5-phosphate + alpha-D-Ribose 5-phosphate  (peroxisome)
   Genes: PAS_chr3_0832

3692. transketolase (TKT1x_no_3_fwd)
   D-Xylulose 5-phosphate + alpha-D-Ribose 5-phosphate → Glyceraldehyde 3-phosphate + Sedoheptulose 7-phosphate  (peroxisome)
   Genes: PAS_chr3_0832

3693. ribose-5-phosphate isomerase (RPIx_no_1_fwd)
   alpha-D-Ribose 5-phosphate → D-Ribulose 5-phosphate  (peroxisome)
   Genes: PAS_chr4_0212

3694. ribose-5-phosphate isomerase (RPIx_no_1_rvs)
   D-Ribulose 5-phosphate → alpha-D-Ribose 5-phosphate  (peroxisome)
   Genes: PAS_chr4_0212

3695. ribose-5-phosphate isomerase (RPIx_no_2_fwd)
   alpha-D-Ribose 5-phosphate → D-Ribulose 5-phosphate  (peroxisome)
   Genes: PAS_chr4_0213

3696. ribose-5-phosphate isomerase (RPIx_no_2_rvs)
   D-Ribulose 5-phosphate → alpha-D-Ribose 5-phosphate  (peroxisome)
   Genes: PAS_chr4_0213

3697. Sedoheptulose bisphosphatase (SHBPH_no_1_fwd)
   H2O + Sedoheptulose 1,7-bisphosphate → Phosphate + Sedoheptulose 7-phosphate  (peroxisome)
   Genes: PAS_chr2-2_0177

3698. fructose-bisphosphatase (FBPx_no_1_fwd)
   H2O + D-Fructose 1,6-bisphosphate → Phosphate + D-Fructose 6-phosphate  (peroxisome)
   Genes: PAS_chr3_0868

3699. Alcohol oxidase (AOD_no_2_fwd)
   Oxygen + Methanol → H2O2 + Formaldehyde  (peroxisome)
   Genes: PAS_chr4_0152

3700. alcohol dehydrogenase, reverse rxn (acetaldehyde -> ethanol), mitochondrial (ALCD2irm_no_1_fwd)
   H+ + NADH + Acetaldehyde → NAD+ + Ethanol  (mitochondrion)
   Genes: PAS_chr2-1_0472

3701. phosphatidylserine decarboxylase, yeast-specific, Golgi (PSERDg_PP_no_1_fwd)
   H+ + phosphatidylserine, yeast-specific → CO2 + phosphatidylethanolamine, yeast-specific  (Golgi)
   Genes: PAS_chr3_1127

3702. L-Lactaldehyde:NADP+ 1-oxidoreductase (LALDO3_no_1_fwd)
   H+ + NADPH + Methylglyoxal → NADP + L-Lactaldehyde  (cytoplasm)
   Genes: PAS_chr3_0744

3703. lactaldehyde dehydrogenase (LCAD)
   H2O + NAD+ + L-Lactaldehyde → 2 H+ + NADH + L-Lactate  (cytoplasm)

3704. L-Lactaldehyde:NADP+ 1-oxidoreductase (LALDO3_no_2_fwd)
   H+ + NADPH + Methylglyoxal → NADP + L-Lactaldehyde  (cytoplasm)
   Genes: PAS_chr4_0336

3705. D-arabitol dehydrogenase (D-ribulose-forming) (DABTDHR_no_1_fwd)
   H+ + NADPH + D-ribulose → NADP + D-Arabitol  (cytoplasm)
   Genes: PAS_chr4_0433

3706. DAGL_PP_no_2_fwd_complex_formation
   PAS_chr2-1_0794_folding → DAGL_PP_no_2_fwd_complex  (cytoplasm)

3707. MAGL_PP_no_2_fwd_complex_formation
   PAS_chr2-1_0794_folding → MAGL_PP_no_2_fwd_complex  (cytoplasm)

3708. CTPS2_no_1_fwd_complex_formation
   PAS_chr4_0994_folding → CTPS2_no_1_fwd_complex  (cytoplasm)

3709. HPROb_no_1_fwd_complex_formation
   PAS_chr4_0398_folding → HPROb_no_1_fwd_complex  (cytoplasm)

3710. P5CR_no_1_fwd_complex_formation
   PAS_chr4_0398_folding → P5CR_no_1_fwd_complex  (cytoplasm)

3711. RNDR1n_no_1_fwd_complex_formation
   PAS_chr4_0284_folding → RNDR1n_no_1_fwd_complex  (cytoplasm)

3712. RNDR2n_no_1_fwd_complex_formation
   PAS_chr4_0284_folding → RNDR2n_no_1_fwd_complex  (cytoplasm)

3713. RNDR3n_no_1_fwd_complex_formation
   PAS_chr4_0284_folding → RNDR3n_no_1_fwd_complex  (cytoplasm)

3714. RNDR4n_no_1_fwd_complex_formation
   PAS_chr4_0284_folding → RNDR4n_no_1_fwd_complex  (cytoplasm)

3715. RNTR1_no_1_fwd_complex_formation
   PAS_chr4_0284_folding → RNTR1_no_1_fwd_complex  (cytoplasm)

3716. RNTR2_no_1_fwd_complex_formation
   PAS_chr4_0284_folding → RNTR2_no_1_fwd_complex  (cytoplasm)

3717. RNTR3_no_1_fwd_complex_formation
   PAS_chr4_0284_folding → RNTR3_no_1_fwd_complex  (cytoplasm)

3718. RNTR4_no_1_fwd_complex_formation
   PAS_chr4_0284_folding → RNTR4_no_1_fwd_complex  (cytoplasm)

3719. THIORDXi_no_1_fwd_complex_formation
   PAS_chr2-2_0220_folding → THIORDXi_no_1_fwd_complex  (cytoplasm)

3720. THIORDXi_no_2_fwd_complex_formation
   PAS_chr4_0284_folding → THIORDXi_no_2_fwd_complex  (cytoplasm)

3721. TRDRm_no_2_fwd_complex_formation
   PAS_chr4_0284_folding → TRDRm_no_2_fwd_complex  (cytoplasm)

3722. THIORDXm_no_1_fwd_complex_formation
   PAS_chr4_0284_folding → THIORDXm_no_1_fwd_complex  (cytoplasm)

3723. THIORDXm_no_1_rvs_complex_formation
   PAS_chr4_0284_folding → THIORDXm_no_1_rvs_complex  (cytoplasm)

3724. THIORDXni_no_1_fwd_complex_formation
   PAS_chr4_0284_folding → THIORDXni_no_1_fwd_complex  (cytoplasm)

3725. THIORDXp_no_1_fwd_complex_formation
   PAS_chr4_0284_folding → THIORDXp_no_1_fwd_complex  (cytoplasm)

3726. THIORDXp_no_1_rvs_complex_formation
   PAS_chr4_0284_folding → THIORDXp_no_1_rvs_complex  (cytoplasm)

3727. GLYO_no_1_fwd_complex_formation
   PAS_chr3_1033_folding → GLYO_no_1_fwd_complex  (cytoplasm)

3728. MAOX_no_3_fwd_complex_formation
   PAS_chr1-4_0441_folding → MAOX_no_3_fwd_complex  (cytoplasm)

3729. P5CRm_no_1_fwd_complex_formation
   PAS_chr4_0398_folding → P5CRm_no_1_fwd_complex  (cytoplasm)

3730. PROTRSm_no_1_fwd_complex_formation
   PAS_chr1-1_0391_folding → PROTRSm_no_1_fwd_complex  (cytoplasm)

3731. AGL_PP_no_2_fwd_complex_formation
   PAS_chr2-1_0794_folding → AGL_PP_no_2_fwd_complex  (cytoplasm)

3732. PAL_PP_no_2_fwd_complex_formation
   PAS_chr2-1_0794_folding → PAL_PP_no_2_fwd_complex  (cytoplasm)

3733. 13DAMPPO_no_3_fwd_complex_formation
   PAS_chr1-4_0441_folding → 13DAMPPO_no_3_fwd_complex  (cytoplasm)

3734. PAOX_no_3_fwd_complex_formation
   PAS_chr1-4_0441_folding → PAOX_no_3_fwd_complex  (cytoplasm)

3735. CTPS1_no_1_fwd_complex_formation
   PAS_chr4_0994_folding → CTPS1_no_1_fwd_complex  (cytoplasm)

3736. GTHO_no_3_fwd_complex_formation
   PAS_chr3_1011_folding → GTHO_no_3_fwd_complex  (cytoplasm)

3737. GTHOm_no_2_fwd_complex_formation
   PAS_chr3_1011_folding → GTHOm_no_2_fwd_complex  (cytoplasm)

3738. HPROa_no_1_fwd_complex_formation
   PAS_chr4_0398_folding → HPROa_no_1_fwd_complex  (cytoplasm)

3739. PAPSR_no_1_fwd_complex_formation
   PAS_chr4_0284_folding → PAPSR_no_1_fwd_complex  (cytoplasm)

3740. PROTRS_no_2_fwd_complex_formation
   PAS_chr1-1_0391_folding → PROTRS_no_2_fwd_complex  (cytoplasm)

3741. RNDR3_no_1_fwd_complex_formation
   PAS_chr4_0284_folding → RNDR3_no_1_fwd_complex  (cytoplasm)

3742. RNDR4_no_1_fwd_complex_formation
   PAS_chr4_0284_folding → RNDR4_no_1_fwd_complex  (cytoplasm)

3743. SACCD2_no_1_fwd_complex_formation
   PAS_chr1-1_0447_folding → SACCD2_no_1_fwd_complex  (cytoplasm)

3744. SACCD2_no_1_rvs_complex_formation
   PAS_chr1-1_0447_folding → SACCD2_no_1_rvs_complex  (cytoplasm)

3745. TRDR_no_2_fwd_complex_formation
   PAS_chr4_0284_folding → TRDR_no_2_fwd_complex  (cytoplasm)

3746. TAGL_PP_no_6_fwd_complex_formation
   PAS_chr2-1_0794_folding → TAGL_PP_no_6_fwd_complex  (cytoplasm)

3747. PAS_FragB_0009 folding into m (PAS_FragB_0009_folding_m)
   PAS_FragB_0009_peptide → PAS_FragB_0009_folding  (mitochondrion)

3748. PAS_FragB_0009 Misfolding (PAS_FragB_0009_misfold_m)
   PAS_FragB_0009_folding → PAS_FragB_0009_misfolding  (mitochondrion)

3749. PAS_FragB_0009 Misfolding (PAS_FragB_0009_degradation_misfolding_m)
   PAS_FragB_0009_misfolding → PAS_FragB_0009_subunit  (mitochondrion)

3750. PAS_FragB_0019 folding into n (PAS_FragB_0019_folding_n)
   PAS_FragB_0019_peptide → PAS_FragB_0019_folding  (nucleus)

3751. PAS_FragB_0019 Misfolding (PAS_FragB_0019_misfold_n)
   PAS_FragB_0019_folding → PAS_FragB_0019_misfolding  (nucleus)

3752. PAS_FragB_0019 Misfolding (PAS_FragB_0019_degradation_misfolding_n)
   PAS_FragB_0019_misfolding → PAS_FragB_0019_subunit  (nucleus)

3753. PAS_FragB_0040_degradation_misfolding_c
   PAS_FragB_0040_misfolding → PAS_FragB_0040_subunit  (cytoplasm)

3754. r_PAS_FragB_0040_subunit_degradation
   687 H2O + 687 ATP + PAS_FragB_0040_subunit → 687 H+ + 687 Phosphate + 19 L-Glutamine + 39 L-Glutamate + 687 ADP + 8 L-Methionine + 45 L-Serine + 39 L-Alanine + 30 L-Aspartate + 31 Glycine + 24 L-Asparagine + 31 L-Arginine + 2 L-Tryptophan + 26 L-Phenylalanine + 26 L-Lysine + 19 L-Tyrosine + 15 L-Threonine + 8 L-Cysteine + 63 L-Leucine + 13 L-Histidine + 34 L-Valine + 22 L-Proline + 36 L-Isoleucine  (cytoplasm)

3755. PAS FragB 0040 OG M1 M8 GLNG Golgi N linked glycosylation I sec Och1p complex (PAS_FragB_0040_GLNG_Golgi_N_linked_glycosylation_I_sec_Och1p_complex)
   GDP-D-mannose + PAS_FragB_0040_OG_M1_M8 → GDP + PAS_FragB_0040_OG_M1_M8_GNG_G1  (Golgi)

3756. PAS FragB 0040 OG M1 M8 GLNG Golgi N linked glycosylation II sec MPOLI complex (PAS_FragB_0040_GLNG_Golgi_N_linked_glycosylation_II_sec_MPOLI_complex)
   1.8 GDP-D-mannose + PAS_FragB_0040_OG_M1_M8_GNG_G1 → 1.8 GDP + PAS_FragB_0040_OG_M1_M8_GNG_G2  (Golgi)

3757. PAS FragB 0040 OG M1 M8 GLNG Golgi N linked glycosylation III sec MPoLII complex (PAS_FragB_0040_GLNG_Golgi_N_linked_glycosylation_III_sec_MPoLII_complex)
   6 GDP-D-mannose + PAS_FragB_0040_OG_M1_M8_GNG_G2 → 6 GDP + PAS_FragB_0040_OG_M1_M8_GNG_G3  (Golgi)

3758. PAS FragB 0040 OG M1 M8 GLNG Golgi N linked glycosylation II sec Mnn2pA complex (PAS_FragB_0040_GLNG_Golgi_N_linked_glycosylation_II_sec_Mnn2pA_complex)
   0.2 GDP-D-mannose + PAS_FragB_0040_OG_M1_M8_GNG_G3 → 0.2 GDP + PAS_FragB_0040_OG_M1_M8_GNG_G4  (Golgi)

3759. PAS FragB 0040 OG M1 M8 GNG G4 GLOG Golgi O linked manosylation I sec KTR complex (PAS_FragB_0040_GLOG_Golgi_O_linked_manosylation_I_sec_KTR_complex)
   2 GDP-D-mannose + PAS_FragB_0040_OG_M1_M8_GNG_G4 → 2 GDP + PAS_FragB_0040_OG_M1_M8_GNG_G4_GOG_G1  (Golgi)

3760. PAS_FragB_0040_OG_M1_M8_GNG_G4_GOG_G1 Mature (PAS_FragB_0040_Mature)
   PAS_FragB_0040_OG_M1_M8_GNG_G4_GOG_G1 → PAS_FragB_0040_OG_M1_M8_GNG_G4_GOG_G1_mature  (Golgi)

3761. PAS FragB 0040 OG M1 M8 GLNG Golgi N linked glycosylation II sec Mnn2pB complex (PAS_FragB_0040_GLNG_Golgi_N_linked_glycosylation_II_sec_Mnn2pB_complex)
   0.2 GDP-D-mannose + PAS_FragB_0040_OG_M1_M8_GNG_G3 → 0.2 GDP + PAS_FragB_0040_OG_M1_M8_GNG_G4  (Golgi)

3762. PAS FragB 0040 OG M1 M8 GLNG Golgi N linked glycosylation II sec Mnn2pC complex (PAS_FragB_0040_GLNG_Golgi_N_linked_glycosylation_II_sec_Mnn2pC_complex)
   0.2 GDP-D-mannose + PAS_FragB_0040_OG_M1_M8_GNG_G3 → 0.2 GDP + PAS_FragB_0040_OG_M1_M8_GNG_G4  (Golgi)

3763. PAS_FragB_0040_OG_M1_M8_GNG_G4_GOG_G1_mature_GLER3_final demand (PAS_FragB_0040_GLER3_Final_demand)
   PAS_FragB_0040_mature → PAS_FragB_0040_folding  (endoplasmic reticulum)

3764. PAS_FragB_0042 folding into m (PAS_FragB_0042_folding_m)
   PAS_FragB_0042_peptide → PAS_FragB_0042_folding  (mitochondrion)

3765. PAS_FragB_0042 Misfolding (PAS_FragB_0042_misfold_m)
   PAS_FragB_0042_folding → PAS_FragB_0042_misfolding  (mitochondrion)

3766. PAS_FragB_0042 Misfolding (PAS_FragB_0042_degradation_misfolding_m)
   PAS_FragB_0042_misfolding → PAS_FragB_0042_subunit  (mitochondrion)

3767. PAS_FragB_0053 folding into m (PAS_FragB_0053_folding_m)
   PAS_FragB_0053_peptide → PAS_FragB_0053_folding  (mitochondrion)

3768. PAS_FragB_0053 Misfolding (PAS_FragB_0053_misfold_m)
   PAS_FragB_0053_folding → PAS_FragB_0053_misfolding  (mitochondrion)

3769. PAS_FragB_0053 Misfolding (PAS_FragB_0053_degradation_misfolding_m)
   PAS_FragB_0053_misfolding → PAS_FragB_0053_subunit  (mitochondrion)

3770. PAS c034 0024 ERAD misfold sec Kar2p complex (PAS_c034_0024_misfold_ERAD_sec_Kar2p_complex)
   16 ATP + 16 H2O + PAS_c034_0024 → 16 ADP + 16 Phosphate + 16 H+ + PAS_c034_0024_misf  (endoplasmic reticulum)

3771. PAS_c034_0024_ERAD2B
   PAS_c034_0024_misf → PAS_c034_0024_misf_G1  (endoplasmic reticulum)

3772. PAS_c034_0024_ER no real function3 (PAS_c034_0024_ERAD3B)
   PAS_c034_0024_misf_G1 → PAS_c034_0024_misf_G2  (endoplasmic reticulum)

3773. PAS_c034_0024_ER no real function4 (PAS_c034_0024_ERAD4B)
   PAS_c034_0024_misf_G2 → PAS_c034_0024_misf_G3  (endoplasmic reticulum)

3774. PAS c034 0024 GPImisfoldII (PAS_c034_0024_ERAD5B)
   PAS_c034_0024_misf_G3 → PAS_c034_0024_misf_G4  (endoplasmic reticulum)

3775. PAS_c034_0024_Survaliancecplx formation of misfoled protein_Yos9p_Hrd3p_Hrd1p_Usa1p_Der1p (PAS_c034_0024_ERADL_sec_Ubc6p_Ubc7p_Yos9p_Hrd1p_Hrd3p_Der1p_Usa1p_complex)
   PAS_c034_0024_misf_G4 → PAS_c034_0024_misf_G5  (endoplasmic reticulum)

3776. PAS_c034_0024_cycle_accumulation
   PAS_c034_0024_misf → PAS_c034_0024_misf2  (endoplasmic reticulum)

3777. PAS c034 0024 cycle accumulation sec acc kar2p complex (PAS_c034_0024_cycle_accumulation_sec_acc_Kar2p_complex)
   160 ATP + 160 H2O + PAS_c034_0024_misf2 → 160 ADP + 160 Phosphate + 160 H+ + PAS_c034_0024_misfolding_acc  (endoplasmic reticulum)

3778. PAS c034 0024 ERAD sec Dsk2p Rad23p Uba1p complex (PAS_c034_0024_ERAD7C_sec_Dsk2p_Rad23p_Uba1p_complex)
   PAS_c034_0024_misf_G6 → PAS_c034_0024_misfolding  (cytoplasm)

3779. PAS_c034_0024_degradation_misfolding_c
   PAS_c034_0024_misfolding → PAS_c034_0024_subunit  (cytoplasm)

3780. r_PAS_c034_0024_subunit_degradation
   822 H2O + 822 ATP + PAS_c034_0024_subunit → 822 H+ + 822 Phosphate + 18 L-Glutamine + 41 L-Glutamate + 822 ADP + 19 L-Methionine + 44 L-Serine + 49 L-Alanine + 28 L-Aspartate + 37 Glycine + 28 L-Asparagine + 34 L-Arginine + 24 L-Tryptophan + 40 L-Phenylalanine + 29 L-Lysine + 28 L-Tyrosine + 33 L-Threonine + 6 L-Cysteine + 58 L-Leucine + 9 L-Histidine + 34 L-Valine + 24 L-Proline + 51 L-Isoleucine  (cytoplasm)

3781. PAS_c034_0024_COPII_TransM_ERGL1B_sec_Sec12p_Sar1p_Sec23p_Sec24p_Bet1p_Bos1p_complex Pre budding complex forming for soluble proteins (PAS_c034_0024_COPII_TransM_ERGL1B_sec_Sec12p_Sar1p_Sec23p_Sec24p_Bet1p_Bos1p_complex)
   H2O + GTP + PAS_c034_0024 → Phosphate + H+ + GDP + PAS_c034_0024_COP_coated  (endoplasmic reticulum)

3782. PAS_c034_0024_COPII_TransM_ERGL1B_sec_Sec12p_Sar1p_Shl23p_Lst1p_Bet1p_Bos1p_complex Pre budding complex forming for soluble proteins (PAS_c034_0024_COPII_TransM_ERGL1B_sec_Sec12p_Sar1p_Shl23p_Lst1p_Bet1p_Bos1p_complex)
   H2O + GTP + PAS_c034_0024 → Phosphate + H+ + GDP + PAS_c034_0024_COP_coated  (endoplasmic reticulum)

3783. PAS_c034_0024 Mature (PAS_c034_0024_Mature)
   PAS_c034_0024 → PAS_c034_0024_mature  (Golgi)

3784. PAS c034 0025 ERAD misfold sec Kar2p complex (PAS_c034_0025_misfold_ERAD_sec_Kar2p_complex)
   7 ATP + 7 H2O + PAS_c034_0025 → 7 ADP + 7 Phosphate + 7 H+ + PAS_c034_0025_misf  (endoplasmic reticulum)

3785. PAS_c034_0025_ERAD2B
   PAS_c034_0025_misf → PAS_c034_0025_misf_G1  (endoplasmic reticulum)

3786. PAS_c034_0025_ER no real function3 (PAS_c034_0025_ERAD3B)
   PAS_c034_0025_misf_G1 → PAS_c034_0025_misf_G2  (endoplasmic reticulum)

3787. PAS_c034_0025_ER no real function4 (PAS_c034_0025_ERAD4B)
   PAS_c034_0025_misf_G2 → PAS_c034_0025_misf_G3  (endoplasmic reticulum)

3788. PAS c034 0025 GPImisfoldII (PAS_c034_0025_ERAD5B)
   PAS_c034_0025_misf_G3 → PAS_c034_0025_misf_G4  (endoplasmic reticulum)

3789. PAS c034 0025 sec Ubc6p Ubc7p Hrd1p Hrd3p Der1p complex (PAS_c034_0025_ERADM_sec_Ubc6p_Ubc7p_Hrd1p_Hrd3p_Der1p_complex)
   PAS_c034_0025_misf_G4 → PAS_c034_0025_misf_G5  (endoplasmic reticulum)

3790. PAS_c034_0025_ERADM2_sec_Ubc6p_Ubc7p_Doa10p_complex
   PAS_c034_0025_misf_G4 → PAS_c034_0025_misf_G5  (endoplasmic reticulum)

3791. PAS_c034_0025_cycle_accumulation
   PAS_c034_0025_misf → PAS_c034_0025_misf2  (endoplasmic reticulum)

3792. PAS c034 0025 cycle accumulation sec acc kar2p complex (PAS_c034_0025_cycle_accumulation_sec_acc_Kar2p_complex)
   70 ATP + 70 H2O + PAS_c034_0025_misf2 → 70 ADP + 70 Phosphate + 70 H+ + PAS_c034_0025_misfolding_acc  (endoplasmic reticulum)

3793. PAS c034 0025 ERAD sec Dsk2p Rad23p Uba1p complex (PAS_c034_0025_ERAD7C_sec_Dsk2p_Rad23p_Uba1p_complex)
   PAS_c034_0025_misf_G6 → PAS_c034_0025_misfolding  (cytoplasm)

3794. PAS_c034_0025_degradation_misfolding_c
   PAS_c034_0025_misfolding → PAS_c034_0025_subunit  (cytoplasm)

3795. r_PAS_c034_0025_subunit_degradation
   354 H2O + 354 ATP + PAS_c034_0025_subunit → 354 H+ + 354 Phosphate + 5 L-Glutamine + 16 L-Glutamate + 354 ADP + 8 L-Methionine + 14 L-Serine + 8 L-Alanine + 8 L-Aspartate + 17 Glycine + 13 L-Asparagine + 10 L-Arginine + 9 L-Tryptophan + 25 L-Phenylalanine + 14 L-Lysine + 22 L-Tyrosine + 20 L-Threonine + 2 L-Cysteine + 32 L-Leucine + 6 L-Histidine + 14 L-Valine + 7 L-Proline + 24 L-Isoleucine  (cytoplasm)

3796. PAS_c034_0025_COPII_TransM_ERGL1B_sec_Sec12p_Sar1p_Sec23p_Sec24p_Bet1p_Bos1p_complex Pre budding complex forming for soluble proteins (PAS_c034_0025_COPII_TransM_ERGL1B_sec_Sec12p_Sar1p_Sec23p_Sec24p_Bet1p_Bos1p_complex)
   H2O + GTP + PAS_c034_0025 → Phosphate + H+ + GDP + PAS_c034_0025_COP_coated  (endoplasmic reticulum)

3797. PAS_c034_0025_COPII_TransM_ERGL1B_sec_Sec12p_Sar1p_Shl23p_Lst1p_Bet1p_Bos1p_complex Pre budding complex forming for soluble proteins (PAS_c034_0025_COPII_TransM_ERGL1B_sec_Sec12p_Sar1p_Shl23p_Lst1p_Bet1p_Bos1p_complex)
   H2O + GTP + PAS_c034_0025 → Phosphate + H+ + GDP + PAS_c034_0025_COP_coated  (endoplasmic reticulum)

3798. PAS_c034_0025 Mature (PAS_c034_0025_Mature)
   PAS_c034_0025 → PAS_c034_0025_mature  (Golgi)

3799. PAS_c034_0037_degradation_misfolding_c
   PAS_c034_0037_misfolding → PAS_c034_0037_subunit  (cytoplasm)

3800. r_PAS_c034_0037_subunit_degradation
   514 H2O + 514 ATP + PAS_c034_0037_subunit → 514 H+ + 514 Phosphate + 12 L-Glutamine + 13 L-Glutamate + 514 ADP + 6 L-Methionine + 33 L-Serine + 25 L-Alanine + 17 L-Aspartate + 16 Glycine + 19 L-Asparagine + 16 L-Arginine + 9 L-Tryptophan + 30 L-Phenylalanine + 14 L-Lysine + 18 L-Tyrosine + 18 L-Threonine + 5 L-Cysteine + 55 L-Leucine + 9 L-Histidine + 32 L-Valine + 16 L-Proline + 34 L-Isoleucine  (cytoplasm)

3801. PAS c034 0037 M8 GLNG Golgi N linked glycosylation I sec Och1p complex (PAS_c034_0037_GLNG_Golgi_N_linked_glycosylation_I_sec_Och1p_complex)
   2 GDP-D-mannose + PAS_c034_0037_M8 → 2 GDP + PAS_c034_0037_M8_GNG_G1  (Golgi)

3802. PAS c034 0037 M8 GLNG Golgi N linked glycosylation II sec MPOLI complex (PAS_c034_0037_GLNG_Golgi_N_linked_glycosylation_II_sec_MPOLI_complex)
   3.6 GDP-D-mannose + PAS_c034_0037_M8_GNG_G1 → 3.6 GDP + PAS_c034_0037_M8_GNG_G2  (Golgi)

3803. PAS c034 0037 M8 GLNG Golgi N linked glycosylation III sec MPoLII complex (PAS_c034_0037_GLNG_Golgi_N_linked_glycosylation_III_sec_MPoLII_complex)
   12 GDP-D-mannose + PAS_c034_0037_M8_GNG_G2 → 12 GDP + PAS_c034_0037_M8_GNG_G3  (Golgi)

3804. PAS c034 0037 M8 GLNG Golgi N linked glycosylation II sec Mnn2pA complex (PAS_c034_0037_GLNG_Golgi_N_linked_glycosylation_II_sec_Mnn2pA_complex)
   0.4 GDP-D-mannose + PAS_c034_0037_M8_GNG_G3 → 0.4 GDP + PAS_c034_0037_M8_GNG_G4  (Golgi)

3805. PAS_c034_0037_M8_GNG_G4 Mature (PAS_c034_0037_Mature)
   PAS_c034_0037_M8_GNG_G4 → PAS_c034_0037_M8_GNG_G4_mature  (Golgi)

3806. PAS c034 0037 M8 GLNG Golgi N linked glycosylation II sec Mnn2pB complex (PAS_c034_0037_GLNG_Golgi_N_linked_glycosylation_II_sec_Mnn2pB_complex)
   0.4 GDP-D-mannose + PAS_c034_0037_M8_GNG_G3 → 0.4 GDP + PAS_c034_0037_M8_GNG_G4  (Golgi)

3807. PAS c034 0037 M8 GLNG Golgi N linked glycosylation II sec Mnn2pC complex (PAS_c034_0037_GLNG_Golgi_N_linked_glycosylation_II_sec_Mnn2pC_complex)
   0.4 GDP-D-mannose + PAS_c034_0037_M8_GNG_G3 → 0.4 GDP + PAS_c034_0037_M8_GNG_G4  (Golgi)

3808. PAS_c121_0002_degradation_misfolding_c
   PAS_c121_0002_misfolding → PAS_c121_0002_subunit  (cytoplasm)

3809. r_PAS_c121_0002_subunit_degradation
   581 H2O + 581 ATP + PAS_c121_0002_subunit → 581 H+ + 581 Phosphate + 12 L-Glutamine + 34 L-Glutamate + 581 ADP + 7 L-Methionine + 34 L-Serine + 26 L-Alanine + 27 L-Aspartate + 18 Glycine + 16 L-Asparagine + 27 L-Arginine + 2 L-Tryptophan + 31 L-Phenylalanine + 28 L-Lysine + 17 L-Tyrosine + 22 L-Threonine + 9 L-Cysteine + 44 L-Leucine + 9 L-Histidine + 31 L-Valine + 18 L-Proline + 36 L-Isoleucine  (cytoplasm)

3810. PAS c121 0002 M8 GLNG Golgi N linked glycosylation I sec Och1p complex (PAS_c121_0002_GLNG_Golgi_N_linked_glycosylation_I_sec_Och1p_complex)
   GDP-D-mannose + PAS_c121_0002_M8 → GDP + PAS_c121_0002_M8_GNG_G1  (Golgi)

3811. PAS c121 0002 M8 GLNG Golgi N linked glycosylation II sec MPOLI complex (PAS_c121_0002_GLNG_Golgi_N_linked_glycosylation_II_sec_MPOLI_complex)
   1.8 GDP-D-mannose + PAS_c121_0002_M8_GNG_G1 → 1.8 GDP + PAS_c121_0002_M8_GNG_G2  (Golgi)

3812. PAS c121 0002 M8 GLNG Golgi N linked glycosylation III sec MPoLII complex (PAS_c121_0002_GLNG_Golgi_N_linked_glycosylation_III_sec_MPoLII_complex)
   6 GDP-D-mannose + PAS_c121_0002_M8_GNG_G2 → 6 GDP + PAS_c121_0002_M8_GNG_G3  (Golgi)

3813. PAS c121 0002 M8 GLNG Golgi N linked glycosylation II sec Mnn2pA complex (PAS_c121_0002_GLNG_Golgi_N_linked_glycosylation_II_sec_Mnn2pA_complex)
   0.2 GDP-D-mannose + PAS_c121_0002_M8_GNG_G3 → 0.2 GDP + PAS_c121_0002_M8_GNG_G4  (Golgi)

3814. PAS_c121_0002_M8_GNG_G4 Mature (PAS_c121_0002_Mature)
   PAS_c121_0002_M8_GNG_G4 → PAS_c121_0002_M8_GNG_G4_mature  (Golgi)

3815. PAS c121 0002 M8 GLNG Golgi N linked glycosylation II sec Mnn2pB complex (PAS_c121_0002_GLNG_Golgi_N_linked_glycosylation_II_sec_Mnn2pB_complex)
   0.2 GDP-D-mannose + PAS_c121_0002_M8_GNG_G3 → 0.2 GDP + PAS_c121_0002_M8_GNG_G4  (Golgi)

3816. PAS c121 0002 M8 GLNG Golgi N linked glycosylation II sec Mnn2pC complex (PAS_c121_0002_GLNG_Golgi_N_linked_glycosylation_II_sec_Mnn2pC_complex)
   0.2 GDP-D-mannose + PAS_c121_0002_M8_GNG_G3 → 0.2 GDP + PAS_c121_0002_M8_GNG_G4  (Golgi)

3817. PAS chr1-1 0002 ERAD misfold sec Kar2p complex (PAS_chr1-1_0002_misfold_ERAD_sec_Kar2p_complex)
   22 ATP + 22 H2O + PAS_chr1-1_0002 → 22 ADP + 22 Phosphate + 22 H+ + PAS_chr1-1_0002_misf  (endoplasmic reticulum)

3818. PAS_chr1-1_0002_ERAD2B
   PAS_chr1-1_0002_misf → PAS_chr1-1_0002_misf_G1  (endoplasmic reticulum)

3819. PAS_chr1-1_0002_ER no real function3 (PAS_chr1-1_0002_ERAD3B)
   PAS_chr1-1_0002_misf_G1 → PAS_chr1-1_0002_misf_G2  (endoplasmic reticulum)

3820. PAS_chr1-1_0002_ER no real function4 (PAS_chr1-1_0002_ERAD4B)
   PAS_chr1-1_0002_misf_G2 → PAS_chr1-1_0002_misf_G3  (endoplasmic reticulum)

3821. PAS chr1-1 0002 GPImisfoldII (PAS_chr1-1_0002_ERAD5B)
   PAS_chr1-1_0002_misf_G3 → PAS_chr1-1_0002_misf_G4  (endoplasmic reticulum)

3822. PAS_chr1-1_0002_Survaliancecplx formation of misfoled protein_Yos9p_Hrd3p_Hrd1p_Usa1p_Der1p (PAS_chr1-1_0002_ERADL_sec_Ubc6p_Ubc7p_Yos9p_Hrd1p_Hrd3p_Der1p_Usa1p_complex)
   PAS_chr1-1_0002_misf_G4 → PAS_chr1-1_0002_misf_G5  (endoplasmic reticulum)

3823. PAS_chr1-1_0002_cycle_accumulation
   PAS_chr1-1_0002_misf → PAS_chr1-1_0002_misf2  (endoplasmic reticulum)

3824. PAS chr1-1 0002 cycle accumulation sec acc kar2p complex (PAS_chr1-1_0002_cycle_accumulation_sec_acc_Kar2p_complex)
   220 ATP + 220 H2O + PAS_chr1-1_0002_misf2 → 220 ADP + 220 Phosphate + 220 H+ + PAS_chr1-1_0002_misfolding_acc  (endoplasmic reticulum)

3825. PAS chr1-1 0002 ERAD sec Dsk2p Rad23p Uba1p complex (PAS_chr1-1_0002_ERAD7C_sec_Dsk2p_Rad23p_Uba1p_complex)
   PAS_chr1-1_0002_misf_G6 → PAS_chr1-1_0002_misfolding  (cytoplasm)

3826. PAS_chr1-1_0002_degradation_misfolding_c
   PAS_chr1-1_0002_misfolding → PAS_chr1-1_0002_subunit  (cytoplasm)

3827. r_PAS_chr1-1_0002_subunit_degradation
   1164 H2O + 1164 ATP + PAS_chr1-1_0002_subunit → 1164 H+ + 1164 Phosphate + 25 L-Glutamine + 62 L-Glutamate + 1164 ADP + 23 L-Methionine + 51 L-Serine + 87 L-Alanine + 53 L-Aspartate + 70 Glycine + 24 L-Asparagine + 35 L-Arginine + 14 L-Tryptophan + 39 L-Phenylalanine + 46 L-Lysine + 21 L-Tyrosine + 53 L-Threonine + 10 L-Cysteine + 86 L-Leucine + 15 L-Histidine + 80 L-Valine + 37 L-Proline + 66 L-Isoleucine  (cytoplasm)

3828. PAS_chr1-1_0002_COPII_TransM_ERGL1B_sec_Sec12p_Sar1p_Sec23p_Sec24p_Bet1p_Bos1p_complex Pre budding complex forming for soluble proteins (PAS_chr1-1_0002_COPII_TransM_ERGL1B_sec_Sec12p_Sar1p_Sec23p_Sec24p_Bet1p_Bos1p_complex)
   H2O + GTP + PAS_chr1-1_0002 → Phosphate + H+ + GDP + PAS_chr1-1_0002_COP_coated  (endoplasmic reticulum)

3829. PAS_chr1-1_0002_COPII_TransM_ERGL1B_sec_Sec12p_Sar1p_Shl23p_Lst1p_Bet1p_Bos1p_complex Pre budding complex forming for soluble proteins (PAS_chr1-1_0002_COPII_TransM_ERGL1B_sec_Sec12p_Sar1p_Shl23p_Lst1p_Bet1p_Bos1p_complex)
   H2O + GTP + PAS_chr1-1_0002 → Phosphate + H+ + GDP + PAS_chr1-1_0002_COP_coated  (endoplasmic reticulum)

3830. PAS_chr1-1_0002 Mature (PAS_chr1-1_0002_Mature)
   PAS_chr1-1_0002 → PAS_chr1-1_0002_mature  (Golgi)

3831. PAS_chr1-1_0009_degradation_misfolding_c
   PAS_chr1-1_0009_misfolding → PAS_chr1-1_0009_subunit  (cytoplasm)

3832. r_PAS_chr1-1_0009_subunit_degradation
   1894 H2O + 1894 ATP + PAS_chr1-1_0009_subunit → 1894 H+ + 1894 Phosphate + 49 L-Glutamine + 88 L-Glutamate + 1894 ADP + 26 L-Methionine + 167 L-Serine + 86 L-Alanine + 76 L-Aspartate + 81 Glycine + 77 L-Asparagine + 71 L-Arginine + 12 L-Tryptophan + 60 L-Phenylalanine + 84 L-Lysine + 58 L-Tyrosine + 75 L-Threonine + 9 L-Cysteine + 142 L-Leucine + 33 L-Histidine + 105 L-Valine + 64 L-Proline + 95 L-Isoleucine  (cytoplasm)

3833. PAS chr1-1 0009 M8 GLNG Golgi N linked glycosylation I sec Och1p complex (PAS_chr1-1_0009_GLNG_Golgi_N_linked_glycosylation_I_sec_Och1p_complex)
   2 GDP-D-mannose + PAS_chr1-1_0009_M8 → 2 GDP + PAS_chr1-1_0009_M8_GNG_G1  (Golgi)

3834. PAS chr1-1 0009 M8 GLNG Golgi N linked glycosylation II sec MPOLI complex (PAS_chr1-1_0009_GLNG_Golgi_N_linked_glycosylation_II_sec_MPOLI_complex)
   3.6 GDP-D-mannose + PAS_chr1-1_0009_M8_GNG_G1 → 3.6 GDP + PAS_chr1-1_0009_M8_GNG_G2  (Golgi)

3835. PAS chr1-1 0009 M8 GLNG Golgi N linked glycosylation III sec MPoLII complex (PAS_chr1-1_0009_GLNG_Golgi_N_linked_glycosylation_III_sec_MPoLII_complex)
   12 GDP-D-mannose + PAS_chr1-1_0009_M8_GNG_G2 → 12 GDP + PAS_chr1-1_0009_M8_GNG_G3  (Golgi)

3836. PAS chr1-1 0009 M8 GLNG Golgi N linked glycosylation II sec Mnn2pA complex (PAS_chr1-1_0009_GLNG_Golgi_N_linked_glycosylation_II_sec_Mnn2pA_complex)
   0.4 GDP-D-mannose + PAS_chr1-1_0009_M8_GNG_G3 → 0.4 GDP + PAS_chr1-1_0009_M8_GNG_G4  (Golgi)

3837. PAS_chr1-1_0009_M8_GNG_G4 Mature (PAS_chr1-1_0009_Mature)
   PAS_chr1-1_0009_M8_GNG_G4 → PAS_chr1-1_0009_M8_GNG_G4_mature  (Golgi)

3838. PAS chr1-1 0009 M8 GLNG Golgi N linked glycosylation II sec Mnn2pB complex (PAS_chr1-1_0009_GLNG_Golgi_N_linked_glycosylation_II_sec_Mnn2pB_complex)
   0.4 GDP-D-mannose + PAS_chr1-1_0009_M8_GNG_G3 → 0.4 GDP + PAS_chr1-1_0009_M8_GNG_G4  (Golgi)

3839. PAS chr1-1 0009 M8 GLNG Golgi N linked glycosylation II sec Mnn2pC complex (PAS_chr1-1_0009_GLNG_Golgi_N_linked_glycosylation_II_sec_Mnn2pC_complex)
   0.4 GDP-D-mannose + PAS_chr1-1_0009_M8_GNG_G3 → 0.4 GDP + PAS_chr1-1_0009_M8_GNG_G4  (Golgi)

3840. PAS chr1-1 0013 ERAD misfold sec Kar2p complex (PAS_chr1-1_0013_misfold_ERAD_sec_Kar2p_complex)
   14 ATP + 14 H2O + PAS_chr1-1_0013 → 14 ADP + 14 Phosphate + 14 H+ + PAS_chr1-1_0013_misf  (endoplasmic reticulum)

3841. PAS_chr1-1_0013_ERAD2B
   PAS_chr1-1_0013_misf → PAS_chr1-1_0013_misf_G1  (endoplasmic reticulum)

3842. PAS_chr1-1_0013_ER no real function3 (PAS_chr1-1_0013_ERAD3B)
   PAS_chr1-1_0013_misf_G1 → PAS_chr1-1_0013_misf_G2  (endoplasmic reticulum)

3843. PAS_chr1-1_0013_ER no real function4 (PAS_chr1-1_0013_ERAD4B)
   PAS_chr1-1_0013_misf_G2 → PAS_chr1-1_0013_misf_G3  (endoplasmic reticulum)

3844. PAS chr1-1 0013 GPImisfoldII (PAS_chr1-1_0013_ERAD5B)
   PAS_chr1-1_0013_misf_G3 → PAS_chr1-1_0013_misf_G4  (endoplasmic reticulum)

3845. PAS chr1-1 0013 sec Ubc6p Ubc7p Hrd1p Hrd3p Der1p complex (PAS_chr1-1_0013_ERADM_sec_Ubc6p_Ubc7p_Hrd1p_Hrd3p_Der1p_complex)
   PAS_chr1-1_0013_misf_G4 → PAS_chr1-1_0013_misf_G5  (endoplasmic reticulum)

3846. PAS_chr1-1_0013_ERADM2_sec_Ubc6p_Ubc7p_Doa10p_complex
   PAS_chr1-1_0013_misf_G4 → PAS_chr1-1_0013_misf_G5  (endoplasmic reticulum)

3847. PAS_chr1-1_0013_cycle_accumulation
   PAS_chr1-1_0013_misf → PAS_chr1-1_0013_misf2  (endoplasmic reticulum)

3848. PAS chr1-1 0013 cycle accumulation sec acc kar2p complex (PAS_chr1-1_0013_cycle_accumulation_sec_acc_Kar2p_complex)
   140 ATP + 140 H2O + PAS_chr1-1_0013_misf2 → 140 ADP + 140 Phosphate + 140 H+ + PAS_chr1-1_0013_misfolding_acc  (endoplasmic reticulum)

3849. PAS chr1-1 0013 ERAD sec Dsk2p Rad23p Uba1p complex (PAS_chr1-1_0013_ERAD7C_sec_Dsk2p_Rad23p_Uba1p_complex)
   PAS_chr1-1_0013_misf_G6 → PAS_chr1-1_0013_misfolding  (cytoplasm)

3850. PAS_chr1-1_0013_degradation_misfolding_c
   PAS_chr1-1_0013_misfolding → PAS_chr1-1_0013_subunit  (cytoplasm)

3851. r_PAS_chr1-1_0013_subunit_degradation
   677 H2O + 677 ATP + PAS_chr1-1_0013_subunit → 677 H+ + 677 Phosphate + 22 L-Glutamine + 21 L-Glutamate + 677 ADP + 11 L-Methionine + 34 L-Serine + 17 L-Alanine + 26 L-Aspartate + 33 Glycine + 25 L-Asparagine + 22 L-Arginine + 15 L-Tryptophan + 34 L-Phenylalanine + 32 L-Lysine + 24 L-Tyrosine + 22 L-Threonine + 6 L-Cysteine + 55 L-Leucine + 27 L-Histidine + 33 L-Valine + 20 L-Proline + 43 L-Isoleucine  (cytoplasm)

3852. PAS_chr1-1_0013_COPII_TransM_ERGL1B_sec_Sec12p_Sar1p_Sec23p_Sec24p_Bet1p_Bos1p_complex Pre budding complex forming for soluble proteins (PAS_chr1-1_0013_COPII_TransM_ERGL1B_sec_Sec12p_Sar1p_Sec23p_Sec24p_Bet1p_Bos1p_complex)
   H2O + GTP + PAS_chr1-1_0013 → Phosphate + H+ + GDP + PAS_chr1-1_0013_COP_coated  (endoplasmic reticulum)

3853. PAS_chr1-1_0013_COPII_TransM_ERGL1B_sec_Sec12p_Sar1p_Shl23p_Lst1p_Bet1p_Bos1p_complex Pre budding complex forming for soluble proteins (PAS_chr1-1_0013_COPII_TransM_ERGL1B_sec_Sec12p_Sar1p_Shl23p_Lst1p_Bet1p_Bos1p_complex)
   H2O + GTP + PAS_chr1-1_0013 → Phosphate + H+ + GDP + PAS_chr1-1_0013_COP_coated  (endoplasmic reticulum)

3854. PAS_chr1-1_0013 Mature (PAS_chr1-1_0013_Mature)
   PAS_chr1-1_0013 → PAS_chr1-1_0013_mature  (Golgi)